One subsystem of Path2Models BMID000000141401, a genome-scale metabolic model of Salmonella paratyphi A (strain ATCC 9150 / SARB42): 18 reactions and 17 genes.
The model assigns no subsystems; reactions are grouped by the KEGG pathway of their KEGG reaction, so a group may be only a fragment of its pathway. Arrows are two-way because the pipeline did not curate directions.

- H2O + pyridoxamine 5'-phosphate(1-) + dioxygen <=> NH4(+) + pyridoxal 5'-phosphate + hydrogen peroxide in the intracellular. Pyridoxamine-5'-phosphate:oxygen oxidoreductase (deaminating) (EC 1.4.3.5), encoded by SPA1405 or MetaCyc_GH9O_1870_MONOMER. KEGG R00277.
- H2O + dioxygen + pyridoxaminium(1+) <=> NH4(+) + hydrogen peroxide + pyridoxal in the intracellular. Pyridoxamine:oxygen oxidoreductase (deaminating) (EC 1.4.3.5), encoded by SPA1405. KEGG R01710.
- H(+) + pyridoxal 5'-phosphate + ADP <=> ATP + pyridoxal in the intracellular. ATP:pyridoxal 5'-phosphotransferase (EC 2.7.1.35), encoded by SPA0430 or SPA1403 or MetaCyc_GH9O_517_MONOMER. KEGG R00174.
- dioxygen + pyridoxine <=> hydrogen peroxide + pyridoxal in the intracellular. Pyridoxine:oxygen oxidoreductase (deaminating) (EC 1.1.3.12, 1.4.3.5), encoded by SPA1405. KEGG R01711.
- H(+) + pyridoxal + NADPH <=> pyridoxine + NADP(+) in the intracellular. Pyridoxine:NADP+ 4-oxidoreductase (EC 1.1.1.65), encoded by SPA1405. KEGG R01708.
- H(+) + pyridoxine 5'-phosphate(2-) + ADP <=> ATP + pyridoxine in the intracellular. ATP:pyridoxine 5'-phosphotransferase (EC 2.7.1.-, 2.7.1.35), encoded by SPA0430 or SPA1403 or MetaCyc_GH9O_517_MONOMER. KEGG R01909.
- H2O + pyridoxine 5'-phosphate(2-) <=> pyridoxine + phosphate in the intracellular. pyridoxine-5'-phosphate phosphohydrolase (EC 3.1.3.74), encoded by SPA0430 or SPA1403. KEGG R01911.
- pyridoxal + phosphate <=> pyridoxal 5'-phosphate + H2O in the intracellular. pyridoxal-5'-phosphate phosphohydrolase (EC 3.1.3.74), encoded by SPA0430 or SPA1403. KEGG R00173.
- dioxygen + pyridoxine 5'-phosphate(2-) <=> pyridoxal 5'-phosphate + hydrogen peroxide in the intracellular. Pyridoxine 5-phosphate:oxygen oxidoreductase (EC 1.4.3.5), encoded by SPA1405 or MetaCyc_GH9O_1870_MONOMER. KEGG R00278.
- H(+) + pyridoxamine 5'-phosphate(1-) + ADP <=> ATP + pyridoxaminium(1+) in the intracellular. ATP:pyridoxal 5'-phosphotransferase (EC 2.7.1.35), encoded by SPA0430 or SPA1403 or MetaCyc_GH9O_517_MONOMER or MetaCyc_GH9O_1868_MONOMER. KEGG R02493.
- H2O + pyridoxamine 5'-phosphate(1-) <=> pyridoxaminium(1+) + phosphate in the intracellular. pyridoxamine-5'-phosphate phosphohydrolase (EC 3.1.3.74), encoded by SPA0430 or SPA1403. KEGG R02494.
- H(+) + 2 H2O + pyridoxine 5'-phosphate(2-) + phosphate <=> 3-ammonio-2-oxopropyl phosphate(1-) + 1-deoxy-D-xylulose 5-phosphate(2-) in the intracellular. pyridoxine 5'-phosphate synthase (EC 2.6.99.2), encoded by SPA0287 or MetaCyc_GH9O_346_MONOMER. KEGG R05838.
- 2 H(+) + (2S)-2-amino-3-oxo-4-(phosphonatooxy)butanoate <=> 3-ammonio-2-oxopropyl phosphate(1-) + CO(2) in the intracellular. R07406 (EC 1.1.1.262), no gene assigned. KEGG R07406.
- H2O + 4-(phosphonooxy)-L-threonine <=> 4-hydroxy-L-threonine + phosphate in the intracellular. O-Phospho-4-hydroxy-L-threonine phospho-lyase (adding water) (EC 4.2.3.1), encoded by SPA0004. KEGG R05086.
- 2 H(+) + NADH(2-) + (2S)-2-amino-3-oxo-4-(phosphonatooxy)butanoate <=> 4-(phosphonooxy)-L-threonine + NAD(+) in the intracellular. NAD-dependent threonine 4-phosphate dehydrogenase (EC 1.1.1.262), encoded by SPA0092 or SPA0166. KEGG R05681.
- H(+) + NADH(2-) + (R)-3-hydroxy-2-oxo-4-(phosphonatoooxy)butanoate <=> 4-O-phosphonato-D-erythronate(3-) + NAD(+) in the intracellular. 4-phospho-D-erythronate:NAD+ 2-oxidoreductase (EC 1.1.1.290), encoded by SPA0494 or MetaCyc_GH9O_598_MONOMER. KEGG R04210.
- H2O + D-erythrose 4-phosphate(2-) + NAD(+) <=> 2 H(+) + NADH(2-) + 4-O-phosphonato-D-erythronate(3-) in the intracellular. D-erythrose 4-phosphate:NAD+ oxidoreductase (EC 1.2.1.72), encoded by SPA2941 or MetaCyc_GH9O_3818_MONOMER. KEGG R01825.
- 2-oxoglutarate + 4-(phosphonooxy)-L-threonine <=> (R)-3-hydroxy-2-oxo-4-(phosphonatoooxy)butanoate + L-glutamate in the intracellular. O-Phospho-4-hydroxy-L-threonine:2-oxoglutarate aminotransferase (EC 2.6.1.52), encoded by SPA1821 or MetaCyc_GH9O_2536_MONOMER. KEGG R05085.

Genes: SPA1405, MetaCyc_GH9O_1870_MONOMER, SPA0430, SPA1403, MetaCyc_GH9O_517_MONOMER, MetaCyc_GH9O_1868_MONOMER, SPA0004, SPA0092, SPA0166, SPA1821, MetaCyc_GH9O_2536_MONOMER, SPA0494, MetaCyc_GH9O_598_MONOMER, SPA2941, MetaCyc_GH9O_3818_MONOMER, SPA0287, MetaCyc_GH9O_346_MONOMER

Subsystem: Vitamin B6 metabolism